Path2Models BMID000000140373: Caprolactam degradation
Organism: Thermoplasma acidophilum (strain ATCC 25905 / DSM 1728 / JCM 9062 / NBRC 15155 / AMRC-C165)
1 reaction and 2 genes.
The model assigns no subsystems; reactions are grouped by the KEGG pathway of their KEGG reaction, so a group may be only a fragment of its pathway. Arrows are two-way because the pipeline did not curate directions.

reaction | equation | compartment | EC | gene rule | PMID
(S)-3-hydroxyacyl-CoA:NAD+ oxidoreductase | H(+) + NADH(2-) + 3-oxoadipyl-CoA(5-) ⇌ 3-hydroxyadipyl-CoA + NAD(+) | intracellular | 1.1.1.157, 1.1.1.35 | Ta0476 or Ta0947 | -

Genes: Ta0476, Ta0947